Lactobacillus amylophilus DSM 20533 = JCM 1125 (Tjmoutinho/Lactobacillus): Streptomycin biosynthesis
Organism: Amylolactobacillus amylophilus DSM 20533 = JCM 1125
7 reactions and 8 genes.
The model file names no subsystems; reactions are grouped by the subsystem or pathway that their identifiers have in BiGG, VMH, KEGG or MetaCyc, so a group may be only a fragment of its pathway.

1. dTTP:alpha-D-glucose-1-phosphate thymidylyltransferase, EC 2.7.7.24
   Glucose-1-phosphate + TTP <-> PPi + dTDPglucose  (cytosol)
   Genes: 1423721_._3_._peg_._2181

2. dTDPglucose 4,6-hydro-lyase, EC 4.2.1.46
   dTDPglucose -> H2O + dTDP-4-oxo-6-deoxy-D-glucose  (cytosol)
   Genes: 1423721_._3_._peg_._2179

3. dTDP-4-dehydro-6-deoxy-D-glucose 3,5-epimerase, EC 5.1.3.13
   dTDP-4-oxo-6-deoxy-D-glucose <-> dTDP-4-oxo-L-rhamnose  (cytosol)
   Genes: 1423721_._3_._peg_._2180

4. dTDP-6-deoxy-L-mannose:NADP+ 4-oxidoreductase, EC 1.1.1.133
   NADP + dTDP-rhamnose <-> NADPH + H+ + dTDP-4-oxo-L-rhamnose  (cytosol)
   Genes: 1423721_._3_._peg_._2178 or 1423721_._3_._peg_._2178

5. 1D-myo-Inositol 3-phosphate phosphohydrolase, EC 3.1.3.25
   H2O + Inositol 3-phosphate -> Phosphate + L-Inositol  (cytosol)
   Genes: 1423721_._3_._peg_._462

6. ATP:streptomycin 6-phosphotransferase, EC 2.7.1.72
   ATP + Streptomycin <-> ADP + Streptomycin 6-phosphate  (cytosol)
   Genes: 1423721_._3_._peg_._1753

7. ATP:D-glucose 6-phosphotransferase, EC 2.7.1.1, 2.7.1.2
   ATP + D-Glucose <-> ADP + H+ + D-glucose-6-phosphate  (cytosol)
   Genes: 1423721_._3_._peg_._25 or 1423721_._3_._peg_._26

Genes: 1423721_._3_._peg_._2180, 1423721_._3_._peg_._2179, 1423721_._3_._peg_._2181, 1423721_._3_._peg_._462, 1423721_._3_._peg_._1753, 1423721_._3_._peg_._25, 1423721_._3_._peg_._26, 1423721_._3_._peg_._2178